One subsystem of bin_196 (David-Lee86/min-com-choc), a genome-scale metabolic model of an organism or community that the file does not name: 10 reactions and 5 genes.

1. RXN-14388
   a [cysteine desulfurase]-[scaffold protein-(2Fe-2S)] complex + an [Fe-S cluster biosynthesis co-chaperone] → a [co-chaperone]-[scaffold protein-(2Fe-2S)] complex + an [L-cysteine desulfurase]  (cytosol)

2. RXN-14389
   a [co-chaperone]-[scaffold protein-(2Fe-2S)] complex + an [Fe-S cluster biosynthesis chaperone]-ATP → a [chaperone-ATP]-[co-chaperone]-[scaffold protein-(2Fe-2S)] complex  (cytosol)

3. RXN-14390
   a [chaperone-ATP]-[co-chaperone]-[scaffold protein-(2Fe-2S)] complex + an apo-iron-sulfur protein → a [chaperone-ADP]-[disordered-form scaffold protein] complex + an [Fe-S cluster biosynthesis co-chaperone] + an [2Fe-2S] cluster protein + phosphate  (cytosol)

4. RXN-14391
   a [chaperone-ADP]-[disordered-form scaffold protein] complex + ATP → an [Fe-S cluster biosynthesis chaperone]-ATP + a [disordered-form [Fe-S] cluster scaffold protein] + ADP  (cytosol)

5. RXN-14381
   an S-sulfanyl-[L-cysteine desulfurase] + a [disordered-form [Fe-S] cluster scaffold protein] → an S-sulfanyl-[cysteine desulfurase]-[disordered-form scaffold protein] complex  (cytosol)

6. RXN-14384
   an S-sulfanyl-[cysteine desulfurase]-[disordered-form scaffold protein] complex → a [cysteine desulfurase]-S-sulfanyl-[disordered-form scaffold protein] complex  (cytosol)

7. RXN-14385
   L-cysteine + a [cysteine desulfurase]-S-sulfanyl-[disordered-form scaffold protein] complex → L-alanine + an S-sulfanyl-[cysteine desulfurase]-S-sulfanyl-[disordered-form scaffold protein] complex  (cytosol)
   Genes: (bin_196_contig113_13628_14503_+) or (bin_196_contig113_23162_23335_-) or (bin_196_contig113_23328_23756_-) or (bin_196_contig113_14571_14843_+) or (bin_196_contig113_22540_23157_-)

8. RXN-14386
   an S-sulfanyl-[cysteine desulfurase]-S-sulfanyl-[disordered-form scaffold protein] complex → a [cysteine desulfurase]-(S-sulfanyl)2-[disordered-form scaffold protein] complex  (cytosol)

9. RXN-14387
   a [cysteine desulfurase]-(S-sulfanyl)2-[disordered-form scaffold protein] complex + 2 Fe3+ → a [cysteine desulfurase]-[scaffold protein-(2Fe-2S)] complex  (cytosol)

10. IscS
   L-cysteine + an [L-cysteine desulfurase] → L-alanine + an S-sulfanyl-[L-cysteine desulfurase]  (cytosol)
   Genes: (bin_196_contig113_13628_14503_+) or (bin_196_contig113_23162_23335_-) or (bin_196_contig113_23328_23756_-) or (bin_196_contig113_14571_14843_+) or (bin_196_contig113_22540_23157_-)

Genes: bin_196_contig113_13628_14503_+, bin_196_contig113_23162_23335_-, bin_196_contig113_23328_23756_-, bin_196_contig113_14571_14843_+, bin_196_contig113_22540_23157_-

Subsystem: [2Fe-2S] iron-sulfur cluster biosynthesis